filtered-Reactions.tbl (DriesClose/Validation-PaRMMoSaHN): protocatechuate degradation I (meta-cleavage pathway)
Organism: an organism or community that the file does not name
3 reactions and 3 genes.

1. oxaloacetate carboxy-lyase (pyruvate-forming), EC 1.1.1.40
   H+ + Oxaloacetate → CO2 + Pyruvate  (cytosol)
   Genes: BPNJPA_07125 or BPNJPA_09675
   KEGG R00217; MetaNetX MNXR102097

2. D-4-Hydroxy-2-oxoglutarate glyoxylate-lyase, EC 4.1.1.112, 4.1.1.3, 7.2.4.2
   (2R)-2-hydroxy-4-oxopentanedioate ⇌ Pyruvate + Glyoxalate  (cytosol)
   Genes: BPNJPA_07125 or BPNJPA_14300

3. methyloxaloacetate carboxy-lyase (2-oxobutanoate-forming), EC 4.1.1.112, 4.1.1.3, 7.2.4.2
   H+ + Methyloxaloacetate → CO2 + 2-Oxobutyrate  (cytosol)
   Genes: BPNJPA_07125
   KEGG R00995; MetaNetX MNXR106780